Pentose phosphate pathway in an organism or community that the file does not name
Subsystem of D3R19 (sirno/niche_expansion_data), a genome-scale metabolic model of an organism or community that the file does not name. It holds 9 reactions and 8 genes.
The model file names no subsystems; reactions are grouped by the subsystem or pathway that their identifiers have in BiGG, VMH, KEGG or MetaCyc, so a group may be only a fragment of its pathway.

1. 2-dehydro-3-deoxy-phosphogluconate aldolase, EC 4.1.2.55
   2-Dehydro-3-deoxy-D-gluconate 6-phosphate → Glyceraldehyde 3-phosphate + Pyruvate  (cytosol)
   Genes: SEED_fig_6666666_289145_peg_3297

2. Transaldolase, EC 2.2.1.2
   Glyceraldehyde 3-phosphate + Sedoheptulose 7-phosphate ⇌ D-Erythrose 4-phosphate + D-Fructose 6-phosphate  (cytosol)
   Genes: SEED_fig_6666666_289145_peg_2482

3. Sedoheptulose 1,7-bisphosphate D-glyceraldehyde-3-phosphate-lyase, EC 4.1.2.13
   Sedoheptulose 1,7-bisphosphate ⇌ Dihydroxyacetone phosphate + D-Erythrose 4-phosphate  (cytosol)
   Genes: SEED_fig_6666666_289145_peg_157

4. Transketolase, EC 2.2.1.1
   D-Erythrose 4-phosphate + D-Xylulose 5-phosphate ⇌ D-Fructose 6-phosphate + Glyceraldehyde 3-phosphate  (cytosol)
   Genes: SEED_fig_6666666_289145_peg_1217 or (SEED_fig_6666666_289145_peg_1217 and SEED_fig_6666666_289145_peg_1218)

5. Transketolase, EC 2.2.1.1
   Alpha-D-Ribose 5-phosphate + D-Xylulose 5-phosphate ⇌ Glyceraldehyde 3-phosphate + Sedoheptulose 7-phosphate  (cytosol)
   Genes: SEED_fig_6666666_289145_peg_1217 or (SEED_fig_6666666_289145_peg_1217 and SEED_fig_6666666_289145_peg_1218)

6. Phosphofructokinase (s7p), EC 2.7.1.11
   ATP + Sedoheptulose 7-phosphate → ADP + H+ + Sedoheptulose 1,7-bisphosphate  (cytosol)
   Genes: SEED_fig_6666666_289145_peg_2934

7. Glucose 6 phosphate isomerase, EC 5.3.1.9
   D-Glucose 6-phosphate ⇌ Beta D glucose 6 phosphate  (cytosol)

8. Ribose-5-phosphate isomerase, EC 5.3.1.6
   Alpha-D-Ribose 5-phosphate ⇌ D-Ribulose 5-phosphate  (cytosol)
   Genes: SEED_fig_6666666_289145_peg_1730

9. Ribulose 5-phosphate 3-epimerase, EC 5.1.3.1
   D-Ribulose 5-phosphate ⇌ D-Xylulose 5-phosphate  (cytosol)
   Genes: SEED_fig_6666666_289145_peg_2320